# Cardiolipin Biosynthesis CL(12:0/a-15:0/a-17:0/a-17:0) (PW193942)

Organism: Homo sapiens
Category: Metabolic

## Description
Cardiolipin (CL) is an important component of the inner mitochondrial membrane where it constitutes about 20% of the total lipid composition. It is essential for the optimal function of numerous enzymes that are involved in mitochondrial energy metabolism (Wikipedia). Cardiolipin biosynthesis occurs mainly in the mitochondria, but there also exists an alternative synthesis route for CDP-diacylglycerol that takes place in the endoplasmic reticulum. This second route may supplement this pathway. All membrane-localized enzymes are coloured dark green in the image. First, dihydroxyacetone phosphate (or glycerone phosphate) from glycolysis is used by the cytosolic enzyme glycerol-3-phosphate dehydrogenase [NAD(+)] to synthesize sn-glycerol 3-phosphate. Second, the mitochondrial outer membrane enzyme glycerol-3-phosphate acyltransferase esterifies an acyl-group to the sn-1 position of sn-glycerol 3-phosphate to form 1-acyl-sn-glycerol 3-phosphate (lysophosphatidic acid or LPA). Third, the enzyme 1-acyl-sn-glycerol-3-phosphate acyltransferase converts LPA into phosphatidic acid (PA or 1,2-diacyl-sn-glycerol 3-phosphate) by esterifying an acyl-group to the sn-2 position of the glycerol backbone. PA is then transferred to the inner mitochondrial membrane to continue cardiolipin synthesis. Fourth, magnesium-dependent phosphatidate cytidylyltransferase catalyzes the conversion of PA into CDP-diacylglycerol. Fifth, CDP-diacylglycerol--glycerol-3-phosphate 3-phosphatidyltransferase synthesizes phosphatidylglycerophosphate (PGP). Sixth, phosphatidylglycerophosphatase and protein-tyrosine phosphatase dephosphorylates PGP to form phosphatidylglycerol (PG). Last, cardiolipin synthase catalyzes the synthesis of cardiolipin by transferring a phosphatidyl group from a second CDP-diacylglycerol to PG. It requires a divalent metal cation cofactor.

## Proteins
Glycerol-3-phosphate dehydrogenase [NAD(+)], cytoplasmic (GPD1, P21695); 1-Acyl-sn-glycerol-3-phosphate acyltransferase epsilon (AGPAT5, Q9NUQ2); Phosphatidate cytidylyltransferase 2 (CDS2, O95674); CDP-diacylglycerol--glycerol-3-phosphate 3-phosphatidyltransferase, mitochondrial (PGS1, Q32NB8); Phosphatidylglycerophosphatase and protein-tyrosine phosphatase 1 (PTPMT1, Q8WUK0); Cardiolipin synthase (CRLS1, Q9UJA2); Glycerol-3-phosphate acyltransferase

## Genes in the diagram
GPAM

## Metabolites
Anteisopentadecanoyl-CoA; CDP-DG(a-17:0/a-17:0); Coenzyme A; Cytidine monophosphate; Cytidine triphosphate; Dihydroxyacetone phosphate; Glycerol 3-phosphate; Hydrogen Ion; Lauroyl-CoA; LysoPA(12:0/0:0); NAD; NADH; PG(16:0/16:0); Phosphate; Pyrophosphate; Water

## Reactions among these elements
1. Dihydroxyacetone phosphate + NADH => Glycerol 3-phosphate + NAD; enzyme: Glycerol-3-phosphate dehydrogenase [NAD(+)], cytoplasmic (GPD1)
2. Lauroyl-CoA + Glycerol 3-phosphate => Coenzyme A + LysoPA(12:0/0:0); enzyme: Glycerol-3-phosphate acyltransferase (GPAM), glycerol-3-phosphate acyltransferase

## References
PMID 16678169, PMID 21173190, PMID 22409430, PMID 18238778, PMID 16460752